Folate biosynthesis in an organism or community that the file does not name
Subsystem of TBepi4163 (celawson87/reverseEcology), a genome-scale metabolic model of an organism or community that the file does not name. It holds 10 reactions and 5 genes.
The model file names no subsystems; reactions are grouped by the subsystem or pathway that their identifiers have in BiGG, VMH, KEGG or MetaCyc, so a group may be only a fragment of its pathway.

1. GTP 7,8-8,9-dihydrolase, EC 3.5.4.16
   H2O + GTP -> Formamidopyrimidine nucleoside triphosphate  (cytosol)
   Genes: TBepi4163_CDS_1481

2. Formamidopyrimidine nucleoside triphosphate 7,8-8,9-dihydrolase, EC 3.5.4.16
   H2O + Formamidopyrimidine nucleoside triphosphate <-> Formate + H+ + 2,5-Diaminopyrimidine nucleoside triphosphate  (cytosol)
   Genes: TBepi4163_CDS_1481

3. GTP 7,8-8,9-dihydrolase, EC 3.5.4.16
   2,5-Diaminopyrimidine nucleoside triphosphate <-> 2,5-Diamino-6-(5'-triphosphoryl-3',4'-trihydroxy-2'-oxopentyl)- amino-4-oxopyrimidine  (cytosol)
   Genes: TBepi4163_CDS_1481

4. 2-Amino-4-hydroxy-6-(erythro-1,2,3-trihydroxypropyl), EC 3.5.4.16
   2,5-Diamino-6-(5'-triphosphoryl-3',4'-trihydroxy-2'-oxopentyl)- amino-4-oxopyrimidine -> H2O + 7,8-Dihydroneopterin 3'-triphosphate  (cytosol)
   Genes: TBepi4163_CDS_1481

5. 2-Amino-4-hydroxy-6-hydroxymethyl-7,8-dihydropteridine:4-, EC 2.5.1.15
   ABEE + 6-hydroxymethyl dihydropterin <-> H2O + Dihydropteroate  (cytosol)
   Genes: TBepi4163_CDS_1480

6. 7,8-dihydropteroate:L-glutamate ligase (ADP-forming), EC 6.3.2.12, 6.3.2.17
   ATP + L-Glutamate + Dihydropteroate -> ADP + Phosphate + H+ + Dihydrofolate  (cytosol)
   Genes: TBepi4163_CDS_2268 and TBepi4163_CDS_2268

7. ATP:2-amino-4-hydroxy-6-hydroxymethyl-7,8-dihydropteridine, EC 2.7.6.3
   ATP + 6-hydroxymethyl dihydropterin <-> AMP + 2-Amino-4-hydroxy-6-hydroxymethyl-7-8-dihydropteridinediphosphate  (cytosol)
   Genes: TBepi4163_CDS_1477

8. 2-Amino-4-hydroxy-6-hydroxymethyl-7,8-dihydropteridine-, EC 2.5.1.15
   ABEE + 2-Amino-4-hydroxy-6-hydroxymethyl-7-8-dihydropteridinediphosphate -> PPi + Dihydropteroate  (cytosol)
   Genes: TBepi4163_CDS_1480

9. chorismate:L-glutamine aminotransferase, EC 2.6.1.85
   L-Glutamine + Chorismate <-> L-Glutamate + ADC  (cytosol)
   Genes: TBepi4163_CDS_1468

10. Tetrahydrofolate:L-glutamate gamma-ligase (ADP-forming), EC 6.3.2.17
   ATP + L-Glutamate + Tetrahydrofolate -> ADP + Phosphate + H+ + THF-L-glutamate  (cytosol)
   Genes: TBepi4163_CDS_2268 and TBepi4163_CDS_2268